One subsystem of Path2Models BMID000000141044, a genome-scale metabolic model of Acetobacter pasteurianus (strain NBRC 3283 / LMG 1513 / CCTM 1153): 13 reactions and 33 genes.
The model assigns no subsystems; reactions are grouped by the KEGG pathway of their KEGG reaction, so a group may be only a fragment of its pathway. Arrows are two-way because the pipeline did not curate directions.

reaction | equation | compartment | EC | gene rule | PMID
Succinate-semialdehyde:NAD+ oxidoreductase | 2 H(+) + NADH(2-) + succinate(2-) ⇌ 4-oxobutanoate + H2O + NAD(+) | intracellular | 1.2.1.16, 1.2.1.24 | APA01_00240 or APA01_13150 or APA01_20540 or APA01_22400 or APA01_40440 or MetaCyc_GI0T_1744_MONOMER | -
R03544 | H(+) + NADH(2-) + butanal ⇌ butan-1-ol + NAD(+) | intracellular | 1.1.1.- | - | -
R03545 | H(+) + butanal + NADPH ⇌ butan-1-ol + NADP(+) | intracellular | 1.1.1.- | - | -
Succinate-semialdehyde:NADP+ oxidoreductase | 2 H(+) + succinate(2-) + NADPH ⇌ 4-oxobutanoate + H2O + NADP(+) | intracellular | 1.2.1.16, 1.2.1.79 | APA01_00240 or APA01_13150 or APA01_20540 or APA01_22400 or APA01_40440 or MetaCyc_GI0T_2056_MONOMER | -
butanal:NADP+ oxidoreductase (CoA-acylating) | H(+) + butanoyl-CoA + NADPH ⇌ butanal + CoA + NADP(+) | intracellular | 1.2.1.10, 1.2.1.57 | - | -
4-aminobutanoate:2-oxoglutarate aminotransferase | 4-oxobutanoate + L-glutamate ⇌ 4-aminobutanoate + 2-oxoglutarate | intracellular | 2.6.1.19 | APA01_25330 or MetaCyc_GI0T_2538_MONOMER | -
4-aminobutyrate transaminase (pyruvate dependent) | 4-oxobutanoate + L-alanine zwitterion ⇌ 4-aminobutanoate + pyruvate | intracellular | 2.6.1.-, 2.6.1.96 | APA01_25330 | -
pyruvate:pyruvate acetaldehydetransferase (decarboxylating) | H(+) + 2 pyruvate ⇌ CO(2) + 2-acetyllactate | intracellular | 2.2.1.6, 4.1.3.18 | APA01_03810 or APA01_19260 or APA01_19270 or MetaCyc_GI0T_381_MONOMER or MetaCyc_GI0T_383_MONOMER or MetaCyc_GI0T_1928_MONOMER or MetaCyc_GI0T_1929_MONOMER | -
2-Acetolactate carboxy-lyase | H(+) + 2-acetyllactate ⇌ CO(2) + (R)-acetoin | intracellular | 4.1.1.5 | APA01_03800 or MetaCyc_GI0T_380_MONOMER | -
pyruvate:ferredoxin 2-oxidoreductase (CoA-acetylating) | H(+) + CO(2) + reduced ferredoxin + acetyl-CoA(4-) ⇌ CoA + oxidized ferredoxin + pyruvate | intracellular | 1.2.7.-, 1.2.7.1 | APA01_05940 or APA01_05950 or APA01_05960 or APA01_07680 or APA01_12150 or APA01_12160 or APA01_12170 or APA01_12180 or APA01_14730 or MetaCyc_GI0T_1475_MONOMER | -
Acetyl-CoA:formate C-acetyltransferase | CoA + pyruvate ⇌ acetyl-CoA(4-) + formate | intracellular | 1.97.1.4, 2.3.1.54 | APA01_05940 or APA01_05950 or APA01_05960 or APA01_07680 or APA01_12150 or APA01_12160 or APA01_12170 or APA01_12180 | -
Succinate:ubiquinone oxidoreductase | succinate(2-) + Ubiquinone ⇌ Ubiquinol + fumarate(2-) | intracellular | 1.3.5.1 | APA01_00310 or APA01_00320 or APA01_00330 or APA01_00340 | -
Maleate cis-trans-isomerase | fumarate(2-) ⇌ maleate(2-) | intracellular | 5.2.1.1 | APA01_23730 | -

Genes: APA01_00240, APA01_13150, APA01_20540, APA01_22400, APA01_40440, MetaCyc_GI0T_1744_MONOMER, MetaCyc_GI0T_2056_MONOMER, APA01_25330, MetaCyc_GI0T_2538_MONOMER, APA01_03810, APA01_19260, APA01_19270, MetaCyc_GI0T_381_MONOMER, MetaCyc_GI0T_383_MONOMER, MetaCyc_GI0T_1928_MONOMER, MetaCyc_GI0T_1929_MONOMER, APA01_23730, APA01_03800, MetaCyc_GI0T_380_MONOMER, APA01_05940, APA01_05950, APA01_05960, APA01_07680, APA01_12150, APA01_12160, APA01_12170, APA01_12180, APA01_14730, MetaCyc_GI0T_1475_MONOMER, APA01_00310, APA01_00320, APA01_00330, APA01_00340

Subsystem: Butanoate metabolism